Cardiolipin Biosynthesis CL(i-14:0/i-16:0/a-21:0/22:0) (SMP0447480)

Organism: Homo sapiens
Category: Metabolite Pathway / Metabolic

Summary
Cardiolipin (CL) is an important component of the inner mitochondrial membrane where it constitutes about 20% of the total lipid composition. It is essential for the optimal function of numerous enzymes that are involved in mitochondrial energy metabolism (Wikipedia). Cardiolipin biosynthesis occurs mainly in the mitochondria, but there also exists an alternative synthesis route for CDP-diacylglycerol that takes place in the endoplasmic reticulum. This second route may supplement this pathway. All membrane-localized enzymes are coloured dark green in the image. First, dihydroxyacetone phosphate (or glycerone phosphate) from glycolysis is used by the cytosolic enzyme glycerol-3-phosphate dehydrogenase [NAD(+)] to synthesize sn-glycerol 3-phosphate. Second, the mitochondrial outer membrane enzyme glycerol-3-phosphate acyltransferase esterifies an acyl-group to the sn-1 position of sn-glycerol 3-phosphate to form 1-acyl-sn-glycerol 3-phosphate (lysophosphatidic acid or LPA). Third, the enzyme 1-acyl-sn-glycerol-3-phosphate acyltransferase converts LPA into phosphatidic acid (PA or 1,2-diacyl-sn-glycerol 3-phosphate) by esterifying an acyl-group to the sn-2 position of the glycerol backbone. PA is then transferred to the inner mitochondrial membrane to continue cardiolipin synthesis. Fourth, magnesium-dependent phosphatidate cytidylyltransferase catalyzes the conversion of PA into CDP-diacylglycerol. Fifth, CDP-diacylglycerol--glycerol-3-phosphate 3-phosphatidyltransferase synthesizes phosphatidylglycerophosphate (PGP). Sixth, phosphatidylglycerophosphatase and protein-tyrosine phosphatase dephosphorylates PGP to form phosphatidylglycerol (PG). Last, cardiolipin synthase catalyzes the synthesis of cardiolipin by transferring a phosphatidyl group from a second CDP-diacylglycerol to PG. It requires a divalent metal cation cofactor.

References
PMID 16678169, PMID 21173190, PMID 22409430, PMID 18238778, PMID 24549054, PMID 7772607, PMID 14702039, PMID 17974005